A KEGG organism pathway
Organism: Cutaneotrichosporon cavernicola (Eukaryotes > Fungi > Basidiomycetes > Tremellomycetes)
The steps and any description are KEGG's general ones. This genome's genes are matched to them by orthology.

## Reactions
* Benzoate => 4-Hydroxybenzoate. Benzoate + [Reduced NADPH---hemoprotein reductase] + Oxygen <=> 4-Hydroxybenzoate + [Oxidized NADPH---hemoprotein reductase] + H2O (R01295, EC 1.14.14.92). Catalysed by benzoate 4-monooxygenase: CcaverHIS019_0108670 (CcaHIS019_0108670).
* 2-Carboxy-2,5-dihydro-5-oxofuran-2-acetate => 2-Oxo-2,3-dihydrofuran-5-acetate. 2-Carboxy-2,5-dihydro-5-oxofuran-2-acetate <=> 2-Oxo-2,3-dihydrofuran-5-acetate + CO2 (R03470, EC 4.1.1.44). Catalysed by 4-carboxymuconolactone decarboxylase: CcaverHIS019_0202810 (CcaHIS019_0202810).
* Cyclohexanone => epsilon-Caprolactone. Cyclohexanone + Oxygen + NADPH + H+ <=> epsilon-Caprolactone + NADP+ + H2O (R02231, EC 1.14.13.22). Catalysed by cyclohexanone monooxygenase: CcaverHIS019_0106420 (CcaHIS019_0106420).
* epsilon-Caprolactone => 6-Hydroxyhexanoic acid. epsilon-Caprolactone + H2O <=> 6-Hydroxyhexanoic acid (R03751, EC 3.1.1.17). Catalysed by gluconolactonase: CcaverHIS019_0706150 (CcaHIS019_0706150).
* 6-Hydroxyhexanoic acid => Adipate semialdehyde. 6-Hydroxyhexanoic acid + NADP+ <=> Adipate semialdehyde + NADPH + H+ (R05231, EC 1.1.1.2). Catalysed by alcohol dehydrogenase (NADP+): CcaverHIS019_0312250 (CcaHIS019_0312250), CcaverHIS019_0607620 (CcaHIS019_0607620), ADH6 (CcaHIS019_0704060).
* 1-Hydroxymethylnaphthalene => 1-Naphthaldehyde. 1-Hydroxymethylnaphthalene + NAD+ <=> 1-Naphthaldehyde + NADH + H+ (R06917, EC 1.1.1.1). Catalysed by S-(hydroxymethyl)glutathione dehydrogenase / alcohol dehydrogenase: CcaverHIS019_0207590 (CcaHIS019_0207590); alcohol dehydrogenase, propanol-preferring: ADH1 (CcaHIS019_0102350), CcaverHIS019_0113560 (CcaHIS019_0113560), ADH1 (CcaHIS019_0500160), CcaverHIS019_0511310 (CcaHIS019_0511310), CcaverHIS019_0603550 (CcaHIS019_0603550).
* (2-Naphthyl)methanol => 2-Naphthaldehyde. (2-Naphthyl)methanol + NAD+ <=> 2-Naphthaldehyde + NADH + H+ (R06927, EC 1.1.1.1). Catalysed by S-(hydroxymethyl)glutathione dehydrogenase / alcohol dehydrogenase: CcaverHIS019_0207590; alcohol dehydrogenase, propanol-preferring: ADH1, CcaverHIS019_0113560, CcaverHIS019_0511310, CcaverHIS019_0603550.

The pathway described above: Degradation of aromatic compounds - Cutaneotrichosporon cavernicola
KEGG pathway ccac01220
Class: Pathway map
